Pathway: C5-Branched dibasic acid metabolism - Limnohabitans sp. YIMB22184
KEGG pathway liy00660
Organism: Limnohabitans sp. YIMB22184 (Prokaryotes > Bacteria > Betaproteobacteria > Limnohabitans)
Genes are placed on KEGG's reference pathway by orthology. The organism may not use every step.
Only part of this genome's gene assignments is listed here.
Class: Metabolism > Carbohydrate metabolism

[Reactions]
  (R)-2-Methylmalate <=> 2-Methylmaleate. (R)-2-Methylmalate <=> 2-Methylmaleate + H2O (R03896, EC 4.2.1.35). Catalysed by 3-isopropylmalate/(R)-2-methylmalate dehydratase small subunit: leuD (ACHEXL_09600).
  2-Methylmaleate <=> D-erythro-3-Methylmalate. 2-Methylmaleate + H2O <=> D-erythro-3-Methylmalate (R03898, EC 4.2.1.35). Catalysed by 3-isopropylmalate/(R)-2-methylmalate dehydratase small subunit: leuD.
  D-erythro-3-Methylmalate <=> 2-Oxobutanoate. 2-Oxobutanoate + CO2 + NADH + H+ <=> D-erythro-3-Methylmalate + NAD+ (R00994, EC 1.1.1.85). Catalysed by 3-isopropylmalate dehydrogenase: leuB (ACHEXL_09605).
  Pyruvate => (S)-2-Acetolactate. (S)-2-Acetolactate + CO2 <=> 2 Pyruvate (R00226, EC 2.2.1.6). Catalysed by acetolactate synthase I/II/III large subunit: ACHEXL_04160; acetolactate synthase I/III small subunit: ilvN (ACHEXL_04165).
  Itaconate <=> Itaconyl-CoA. ATP + Itaconate + CoA <=> ADP + Orthophosphate + Itaconyl-CoA (R02404, EC 6.2.1.5). Catalysed by succinyl-CoA synthetase alpha subunit: sucD (ACHEXL_13735); succinyl-CoA synthetase beta subunit: sucC (ACHEXL_13740).
